uracil degradation I (reductive) in an organism or community that the file does not name
Subsystem of filtered-Reactions.tbl (DriesClose/Validation-PaRMMoSaHN), a genome-scale metabolic model of an organism or community that the file does not name. It holds 6 reactions and 2 genes.

- NADP + Hydrouracil ⇌ H+ + NADPH + Uracil in the cytosol. 5,6-Dihydrouracil:NADP+ oxidoreductase (EC 1.3.1.2), encoded by KMAKEL_16200.
- NADP + Dihydrothymine ⇌ H+ + NADPH + Thymine in the cytosol. 5,6-Dihydrothymine:NADP+ oxidoreductase (EC 1.3.1.2), encoded by KMAKEL_16200.
- H2O + Hydrouracil → H+ + 3-Ureidopropanoate in the cytosol. 5,6-Dihydrouracil amidohydrolase (EC 3.5.2.2), encoded by KMAKEL_00810.
- H2O + Dihydrothymine ⇌ H+ + 3-Ureidoisobutyrate in the cytosol. 5,6-Dihydrothymine amidohydrolase (EC 3.5.2.2), encoded by KMAKEL_00810.
- H+ + NADPH + 5-FU ⇌ NADP + 5-Fluorodihydrouracil in the cytosol. 5,6-dihydro-5-fluorouracil:NADP+ 5-oxidoreductase (EC 1.3.1.2), encoded by KMAKEL_16200.
- H2O + 5-Fluorodihydrouracil ⇌ H+ + 2-Fluoro-3-ureidopropionic acid in the cytosol. 5,6-dihydro-5-fluorouracil amidohydrolase (EC 3.5.2.2), encoded by KMAKEL_00810.